One subsystem of 1834196.0 (lanl/friendlyNets), a genome-scale metabolic model of Lachnoclostridium sp. YL32: 8 reactions and 9 genes.
The model file names no subsystems; reactions are grouped by the subsystem or pathway that their identifiers have in BiGG, VMH, KEGG or MetaCyc, so a group may be only a fragment of its pathway.

1. NAD-dependent threonine 4-phosphate dehydrogenase, EC 1.1.1.262
   4-(Phosphonooxy)-threonine + NAD ⇌ 2-Amino-3-oxo-4-phosphonooxybutyrate + NADH + H+  (cytosol)
   Genes: WP_002586088.1 or WP_180324891.1 or WP_065550201.1 or WP_065549920.1

2. ATP:pyridoxal 5'-phosphotransferase, EC 2.7.1.35
   Pyridoxal + ATP → ADP + Pyridoxal phosphate + H+  (cytosol)
   Genes: WP_065547405.1

3. O-Phospho-4-hydroxy-L-threonine phospho-lyase (adding water), EC 4.2.3.1
   H2O + 4-(Phosphonooxy)-threonine → 4-Hydroxy-L-threonine + Phosphate  (cytosol)
   Genes: WP_065550806.1 or WP_065549748.1

4. ATP:pyridoxine 5'-phosphotransferase, EC 2.7.1.-, 2.7.1.35
   Pyridoxol + ATP → Pyridoxine phosphate + ADP + H+  (cytosol)
   Genes: WP_065547405.1

5. Pyridoxine 5-phosphate:oxygen oxidoreductase (deaminating), EC 1.4.3.5
   O2 + Pyridoxine phosphate → Pyridoxal phosphate + H2O2  (cytosol)
   Genes: WP_065548745.1

6. ATP:pyridoxal 5'-phosphotransferase, EC 2.7.1.35
   PM + ATP → ADP + H+ + Pyridoxamine phosphate  (cytosol)
   Genes: WP_065547405.1

7. Pyridoxamine-5'-phosphate:oxygen oxidoreductase (deaminating), EC 1.4.3.5
   Pyridoxamine phosphate + H2O + O2 → Pyridoxal phosphate + NH3 + H2O2  (cytosol)
   Genes: WP_065548745.1

8. O-Phospho-4-hydroxy-L-threonine:2-oxoglutarate aminotransferase, EC 2.6.1.52
   2-Oxoglutarate + 4-(Phosphonooxy)-threonine ⇌ 2-Oxo-3-hydroxy-4-phosphobutanoate + L-Glutamate  (cytosol)
   Genes: WP_065551881.1

Subsystem: Vitamin B6 metabolism